# Metabolic pathways - Heterobasidion irregulare (part 5 of 9)
KEGG pathway hir01100
Organism: Heterobasidion irregulare (Eukaryotes > Fungi > Basidiomycetes > Agaricomycetes)
Genes are placed on KEGG's reference pathway by orthology. The organism may not use every step.
Only part of this genome's gene assignments is listed here.

[Thiamine biosynthesis, pyridoxal-5P => TMP/thiamine/TPP (module M00898, partly present)]
Step 5: 4-Amino-5-hydroxymethyl-2-methylpyrimidine diphosphate + 2-(2-Carboxy-4-methylthiazol-5-yl)ethyl phosphate <=> Thiamin monophosphate. 4-Amino-5-hydroxymethyl-2-methylpyrimidine diphosphate + 2-(2-Carboxy-4-methylthiazol-5-yl)ethyl phosphate <=> Thiamin monophosphate + Diphosphate + CO2 (R10712, EC 2.5.1.3). Catalysed by thiamine-phosphate diphosphorylase / hydroxyethylthiazole kinase: HETIRDRAFT_452502.
Step 6: Thiamin monophosphate <=> Thiamine. Thiamin monophosphate + H2O <=> Thiamine + Orthophosphate (R02135, EC 3.1.3.2). Catalysed by acid phosphatase: HETIRDRAFT_53924; low molecular weight phosphotyrosine protein phosphatase: HETIRDRAFT_30753.
Step 7: Thiamine <=> Thiamin diphosphate. ATP + Thiamine <=> AMP + Thiamin diphosphate (R00619, EC 2.7.6.2). Catalysed by thiamine pyrophosphokinase: HETIRDRAFT_163496.

[Coenzyme A biosynthesis, pantothenate => CoA (module M00120, partly present)]
Step 1: Pantothenate <=> D-4'-Phosphopantothenate. ATP + Pantothenate <=> ADP + D-4'-Phosphopantothenate (R03018, EC 2.7.1.33). Catalysed by type II pantothenate kinase: HETIRDRAFT_468516.
Step 2: D-4'-Phosphopantothenate <=> (R)-4'-Phosphopantothenoyl-L-cysteine. ATP + D-4'-Phosphopantothenate + L-Cysteine <=> AMP + Diphosphate + (R)-4'-Phosphopantothenoyl-L-cysteine (R04230, EC 6.3.2.51). Catalysed by phosphopantothenate---cysteine ligase (ATP): HETIRDRAFT_67218.
Step 3: (R)-4'-Phosphopantothenoyl-L-cysteine <=> Pantetheine 4'-phosphate. (R)-4'-Phosphopantothenoyl-L-cysteine <=> Pantetheine 4'-phosphate + CO2 (R03269, EC 4.1.1.36). Catalysed by phosphopantothenoylcysteine decarboxylase: HETIRDRAFT_417507.
Step 4: Pantetheine 4'-phosphate <=> Dephospho-CoA. Reaction R03035.
Step 5: Dephospho-CoA <=> CoA. ATP + Dephospho-CoA <=> ADP + CoA (R00130, EC 2.7.1.24). Catalysed by dephospho-CoA kinase: HETIRDRAFT_309155.

[beta-Oxidation, peroxisome, VLCFA (module M00861, partly present)]
Step 1: (6Z,9Z,12Z,15Z,18Z,21Z)-Tetracosahexaenoyl-CoA => (2E,6Z,9Z,12Z,15Z,18Z,21Z)-Tetracosaheptaenoyl-CoA. (6Z,9Z,12Z,15Z,18Z,21Z)-Tetracosahexaenoyl-CoA + Oxygen <=> (2E,6Z,9Z,12Z,15Z,18Z,21Z)-Tetracosaheptaenoyl-CoA + Hydrogen peroxide (R07934, EC 1.3.3.6). Catalysed by acyl-CoA oxidase: HETIRDRAFT_435195, HETIRDRAFT_53722.
Step 2: (2E,6Z,9Z,12Z,15Z,18Z,21Z)-Tetracosaheptaenoyl-CoA => (3R,6Z,9Z,12Z,15Z,18Z,21Z)-3-Hydroxytetracosahexaenoyl-CoA. Reaction R07935.
Step 3: (3R,6Z,9Z,12Z,15Z,18Z,21Z)-3-Hydroxytetracosahexaenoyl-CoA => (6Z,9Z,12Z,15Z,18Z,21Z)-3-Oxotetracosahexaenoyl-CoA. Reaction R07936.
Step 4: (6Z,9Z,12Z,15Z,18Z,21Z)-3-Oxotetracosahexaenoyl-CoA => (4Z,7Z,10Z,13Z,16Z,19Z)-Docosahexaenoyl-CoA. (4Z,7Z,10Z,13Z,16Z,19Z)-Docosahexaenoyl-CoA + Acetyl-CoA <=> CoA + (6Z,9Z,12Z,15Z,18Z,21Z)-3-Oxotetracosahexaenoyl-CoA (R07937, EC 2.3.1.16, 2.3.1.176). Catalysed by acetyl-CoA acyltransferase 1: HETIRDRAFT_431648, HETIRDRAFT_441328, HETIRDRAFT_468663; sterol carrier protein 2: HETIRDRAFT_470027.
Step 5: New starting compound: (6Z,9Z,12Z,15Z,18Z)-Tetracosapentaenoyl-CoA => (2E,6Z,9Z,12Z,15Z,18Z)-Tetracosahexaenoyl-CoA. (6Z,9Z,12Z,15Z,18Z)-Tetracosapentaenoyl-CoA + Oxygen <=> (2E,6Z,9Z,12Z,15Z,18Z)-Tetracosahexaenoyl-CoA + Hydrogen peroxide (R07950, EC 1.3.3.6). Catalysed by acyl-CoA oxidase: HETIRDRAFT_435195, HETIRDRAFT_53722.
Step 6: (2E,6Z,9Z,12Z,15Z,18Z)-Tetracosahexaenoyl-CoA => (3R,6Z,9Z,12Z,15Z,18Z)-3-Hydroxytetracosapentaenoyl-CoA. Reaction R07951.
Step 7: (3R,6Z,9Z,12Z,15Z,18Z)-3-Hydroxytetracosapentaenoyl-CoA => (6Z,9Z,12Z,15Z,18Z)-3-Oxotetracosapentaenoyl-CoA. Reaction R07952.
Step 8: (6Z,9Z,12Z,15Z,18Z)-3-Oxotetracosapentaenoyl-CoA => (4Z,7Z,10Z,13Z,16Z)-Docosapentaenoyl-CoA. (4Z,7Z,10Z,13Z,16Z)-Docosapentaenoyl-CoA + Acetyl-CoA <=> CoA + (6Z,9Z,12Z,15Z,18Z)-3-Oxotetracosapentaenoyl-CoA (R07953, EC 2.3.1.16, 2.3.1.176). Catalysed by acetyl-CoA acyltransferase 1: HETIRDRAFT_431648, HETIRDRAFT_441328, HETIRDRAFT_468663; sterol carrier protein 2: HETIRDRAFT_470027.

[Ornithine biosynthesis, glutamate => ornithine (module M00028, partly present)]
Step 1: L-Glutamate <=> N-Acetyl-L-glutamate. Acetyl-CoA + L-Glutamate <=> CoA + N-Acetyl-L-glutamate (R00259, EC 2.3.1.1). Catalysed by amino-acid N-acetyltransferase: HETIRDRAFT_377629; glutamate N-acetyltransferase / amino-acid N-acetyltransferase: HETIRDRAFT_50850.
Step 2: N-Acetyl-L-glutamate <=> N-Acetyl-L-glutamate 5-phosphate. Reaction R02649.
Step 3: N-Acetyl-L-glutamate 5-phosphate <=> N-Acetyl-L-glutamate 5-semialdehyde. Reaction R03443.
Step 4: N-Acetyl-L-glutamate 5-semialdehyde <=> N-Acetylornithine. N-Acetylornithine + 2-Oxoglutarate <=> N-Acetyl-L-glutamate 5-semialdehyde + L-Glutamate (R02283, EC 2.6.1.11). Catalysed by acetylornithine aminotransferase: HETIRDRAFT_155438.
Step 5: N-Acetylornithine <=> L-Ornithine. N-Acetylornithine + L-Glutamate <=> L-Ornithine + N-Acetyl-L-glutamate (R02282, EC 2.3.1.35). Catalysed by glutamate N-acetyltransferase / amino-acid N-acetyltransferase: HETIRDRAFT_50850.

[Inositol phosphate metabolism, PI=> PIP2 => Ins(1,4,5)P3 => Ins(1,3,4,5)P4 (module M00130, partly present)]
Step 1: 1-Phosphatidyl-D-myo-inositol <=> 1-Phosphatidyl-1D-myo-inositol 4-phosphate. ATP + 1-Phosphatidyl-D-myo-inositol <=> ADP + 1-Phosphatidyl-1D-myo-inositol 4-phosphate (R03361, EC 2.7.1.67). Catalysed by phosphatidylinositol 4-kinase A: HETIRDRAFT_60199; phosphatidylinositol 4-kinase type 2: HETIRDRAFT_445347; phosphatidylinositol 4-kinase B: HETIRDRAFT_44050.
Step 2: 1-Phosphatidyl-1D-myo-inositol 4-phosphate <=> 1-Phosphatidyl-D-myo-inositol 4,5-bisphosphate. ATP + 1-Phosphatidyl-1D-myo-inositol 4-phosphate <=> ADP + 1-Phosphatidyl-D-myo-inositol 4,5-bisphosphate (R03469, EC 2.7.1.68). Catalysed by 1-phosphatidylinositol-4-phosphate 5-kinase: HETIRDRAFT_325846.
Step 3: 1-Phosphatidyl-D-myo-inositol 4,5-bisphosphate <=> D-myo-Inositol 1,4,5-trisphosphate. 1-Phosphatidyl-D-myo-inositol 4,5-bisphosphate + H2O <=> D-myo-Inositol 1,4,5-trisphosphate + 1,2-Diacyl-sn-glycerol (R03435, EC 3.1.4.11). Catalysed by phosphatidylinositol phospholipase C, delta: HETIRDRAFT_174607, HETIRDRAFT_235382.
Step 4: D-myo-Inositol 1,4,5-trisphosphate <=> 1D-myo-Inositol 1,3,4,5-tetrakisphosphate. Reaction R03433.

[Galacturonate degradation, fungi, galacturonate => glycerol (module M00630, partly present)]
Step 1: D-Galacturonate <=> L-Galactonate. L-Galactonate + NADP+ <=> D-Galacturonate + NADPH + H+ (R07676, EC 1.1.1.-). Catalysed by D-galacturonate reductase: HETIRDRAFT_469444. Alternatively: L-Galactonate + NAD+ <=> D-Galacturonate + NADH + H+ (R10565, EC 1.1.1.-). Catalysed by D-galacturonate reductase: HETIRDRAFT_469444.
Step 2: L-Galactonate <=> 2-Dehydro-3-deoxy-L-galactonate. Reaction R10532.
Step 3: 2-Dehydro-3-deoxy-L-galactonate <=> L-Glyceraldehyde. Reaction R10550.
Step 4: L-Glyceraldehyde <=> Glycerol. L-Glyceraldehyde + NADPH + H+ <=> Glycerol + NADP+ (R10563, EC 1.1.1.372). Catalysed by L-glyceraldehyde reductase: HETIRDRAFT_442642.

[Triacylglycerol biosynthesis (module M00089, partly present)]
Step 1: sn-Glycerol 3-phosphate <=> 1-Acyl-sn-glycerol 3-phosphate. sn-Glycerol 3-phosphate + Acyl-CoA <=> 1-Acyl-sn-glycerol 3-phosphate + CoA (R00851, EC 2.3.1.15). Catalysed by glycerol-3-phosphate O-acyltransferase / dihydroxyacetone phosphate acyltransferase: HETIRDRAFT_434925, HETIRDRAFT_443689, HETIRDRAFT_445282.
Step 2: 1-Acyl-sn-glycerol 3-phosphate <=> Phosphatidate. Phosphatidate + CoA <=> 1-Acyl-sn-glycerol 3-phosphate + Acyl-CoA (R02241, EC 2.3.1.51). Catalysed by lysophosphatidate acyltransferase: HETIRDRAFT_314709; lysophospholipid acyltransferase: HETIRDRAFT_313183.
Step 3: Phosphatidate <=> 1,2-Diacyl-sn-glycerol. Phosphatidate + H2O <=> 1,2-Diacyl-sn-glycerol + Orthophosphate (R02239, EC 3.1.3.4). Catalysed by phosphatidate phosphatase LPIN: HETIRDRAFT_46880.
Step 4: 1,2-Diacyl-sn-glycerol <=> Triacylglycerol. Reaction R02251.

[Molybdenum cofactor biosynthesis, GTP => molybdenum cofactor (module M00880, partly present)]
Step 1: GTP <=> (8S)-3',8-Cyclo-7,8-dihydroguanosine 5'-triphosphate. Reaction R09394.
Step 2: (8S)-3',8-Cyclo-7,8-dihydroguanosine 5'-triphosphate <=> Precursor Z. Reaction R11372.
Step 3: Precursor Z <=> Molybdopterin. Precursor Z + 2 Thiocarboxy-[sulfur-carrier protein] <=> Molybdopterin + 2 Sulfur-carrier protein (R09395, EC 2.8.1.12). Catalysed by molybdopterin synthase catalytic subunit: HETIRDRAFT_306753.
Step 4: Molybdopterin <=> Adenylated molybdopterin. ATP + Molybdopterin <=> Diphosphate + Adenylated molybdopterin (R09726, EC 2.7.7.75). Catalysed by gephyrin: HETIRDRAFT_314303.
Step 5: Adenylated molybdopterin <=> Molybdoenzyme molybdenum cofactor. Adenylated molybdopterin + Molybdate <=> Molybdoenzyme molybdenum cofactor + AMP + H2O (R09735, EC 2.10.1.1). Catalysed by gephyrin: HETIRDRAFT_314303.

[Betaine degradation, bacteria, betaine => pyruvate (module M00975, partly present)]
Step 1: Betaine <=> N,N-Dimethylglycine. Reaction R13016.
Step 2: N,N-Dimethylglycine <=> Sarcosine. Reaction R01564 or R01565 or R13028.
Step 3: Sarcosine <=> Glycine. Sarcosine + H2O + Oxygen <=> Glycine + Formaldehyde + Hydrogen peroxide (R00610, EC 1.5.3.1). Catalysed by sarcosine oxidase / L-pipecolate oxidase: HETIRDRAFT_481946.
Step 4: Glycine <=> L-Serine. Reaction R00945 (HETIRDRAFT_442258), as in step 1 of module M00141.
Step 5: L-Serine <=> Pyruvate. L-Serine <=> Pyruvate + Ammonia (R00220, EC 4.3.1.17, 4.3.1.19). Catalysed by threonine dehydratase: HETIRDRAFT_459408; L-serine/L-threonine ammonia-lyase: HETIRDRAFT_438326.

[Serine biosynthesis, glycerate-3P => serine (module M00020, partly present)]
Step 1: 3-Phospho-D-glycerate <=> 3-Phosphonooxypyruvate. 3-Phospho-D-glycerate + NAD+ <=> 3-Phosphonooxypyruvate + NADH + H+ (R01513, EC 1.1.1.95). Catalysed by D-3-phosphoglycerate dehydrogenase / 2-oxoglutarate reductase: HETIRDRAFT_431764.
Step 2: 3-Phosphonooxypyruvate <=> O-Phospho-L-serine. O-Phospho-L-serine + 2-Oxoglutarate <=> 3-Phosphonooxypyruvate + L-Glutamate (R04173, EC 2.6.1.52). Catalysed by phosphoserine aminotransferase: HETIRDRAFT_44105.
Step 3: O-Phospho-L-serine <=> L-Serine. Reaction R00582.

[Inositol phosphate metabolism, Ins(1,3,4)P3 => phytate (module M00132, partly present)]
Step 1: 1D-myo-Inositol 1,3,4-trisphosphate <=> 1D-myo-Inositol 1,3,4,6-tetrakisphosphate. Reaction R03429.
Step 2: 1D-myo-Inositol 1,3,4,6-tetrakisphosphate <=> 1D-myo-Inositol 1,3,4,5,6-pentakisphosphate. ATP + 1D-myo-Inositol 1,3,4,6-tetrakisphosphate <=> ADP + 1D-myo-Inositol 1,3,4,5,6-pentakisphosphate (R03478, EC 2.7.1.140). Catalysed by inositol-polyphosphate multikinase: HETIRDRAFT_25122.
Step 3: 1D-myo-Inositol 1,3,4,5,6-pentakisphosphate <=> Phytic acid. Phytic acid + ADP <=> 1D-myo-Inositol 1,3,4,5,6-pentakisphosphate + ATP (R05202, EC 2.7.1.158). Catalysed by inositol-pentakisphosphate 2-kinase: HETIRDRAFT_154209.

[Catecholamine biosynthesis, tyrosine => dopamine => noradrenaline => adrenaline (module M00042, partly present)]
Step 1: L-Tyrosine <=> 3,4-Dihydroxy-L-phenylalanine. L-Tyrosine + Oxygen <=> 3,4-Dihydroxy-L-phenylalanine + H2O (R00731, EC 1.14.18.1). Catalysed by tyrosinase: HETIRDRAFT_326548, HETIRDRAFT_384428, HETIRDRAFT_456224.
Step 2: 3,4-Dihydroxy-L-phenylalanine <=> Dopamine. 3,4-Dihydroxy-L-phenylalanine <=> Dopamine + CO2 (R02080, EC 4.1.1.28). Catalysed by aromatic-L-amino-acid/L-tryptophan decarboxylase: HETIRDRAFT_322297.
Step 3: Dopamine <=> L-Noradrenaline. Reaction R02535.
Step 4: L-Noradrenaline <=> L-Adrenaline. Reaction R02533.

[Glutathione biosynthesis, glutamate => glutathione (module M00118, partly present)]
Step 1: L-Glutamate <=> gamma-L-Glutamyl-L-cysteine. ATP + L-Glutamate + L-Cysteine <=> ADP + Orthophosphate + gamma-L-Glutamyl-L-cysteine (R00894, EC 6.3.2.2). Catalysed by glutamate---cysteine ligase catalytic subunit: GS2 (HETIRDRAFT_61613).
Step 2: gamma-L-Glutamyl-L-cysteine <=> Glutathione. ATP + gamma-L-Glutamyl-L-cysteine + Glycine <=> ADP + Orthophosphate + Glutathione (R00497, EC 6.3.2.3). Catalysed by glutathione synthase: GS1 (HETIRDRAFT_61272).

[Phosphatidylcholine (PC) biosynthesis, choline => PC (module M00090, partly present)]
Step 1: Choline <=> Choline phosphate. ATP + Choline <=> ADP + Choline phosphate (R01021, EC 2.7.1.32). Catalysed by choline kinase: HETIRDRAFT_308224.
Step 2: Choline phosphate <=> CDP-choline. CTP + Choline phosphate <=> Diphosphate + CDP-choline (R01890, EC 2.7.7.15). Catalysed by choline-phosphate cytidylyltransferase: HETIRDRAFT_321424.
Step 3: CDP-choline <=> Phosphatidylcholine. Reaction R01321.

[Further reactions]
  (25R)-3alpha,7alpha,12alpha-Trihydroxy-5beta-cholestan-26-oyl-CoA <=> (25S)-3alpha,7alpha,12alpha-Trihydroxy-5beta-cholestan-26-oyl-CoA (R08734, EC 5.1.99.4). Catalysed by alpha-methylacyl-CoA racemase: HETIRDRAFT_444548.
  3alpha,7alpha,12alpha-Trihydroxy-5beta-24-oxocholestanoyl-CoA <=> Choloyl-CoA. Propanoyl-CoA + Choloyl-CoA <=> CoA + 3alpha,7alpha,12alpha-Trihydroxy-5beta-24-oxocholestanoyl-CoA (R03719, EC 2.3.1.176). Catalysed by sterol carrier protein 2: HETIRDRAFT_470027.
  (25R)-3alpha,7alpha-Dihydroxy-5beta-cholestanoyl-CoA <=> (25S)-3alpha,7alpha-Dihydroxy-5beta-cholestanoyl-CoA (R08739, EC 5.1.99.4). Catalysed by alpha-methylacyl-CoA racemase: HETIRDRAFT_444548.
  3alpha,7alpha-Dihydroxy-5beta-24-oxocholestanoyl-CoA <=> Chenodeoxycholoyl-CoA. Propanoyl-CoA + Chenodeoxycholoyl-CoA <=> CoA + 3alpha,7alpha-Dihydroxy-5beta-24-oxocholestanoyl-CoA (R04811, EC 2.3.1.176). Catalysed by sterol carrier protein 2: HETIRDRAFT_470027.
  trans-Hex-2-enoyl-CoA <=> Hexanoyl-CoA. trans-Hex-2-enoyl-CoA + NADPH + H+ <=> Hexanoyl-CoA + NADP+ (R06985, EC 1.3.1.38). Catalysed by mitochondrial enoyl-[acyl-carrier protein] reductase / trans-2-enoyl-CoA reductase: HETIRDRAFT_323520.
  trans-Oct-2-enoyl-CoA <=> Octanoyl-CoA. Octanoyl-CoA + NADP+ <=> trans-Oct-2-enoyl-CoA + NADPH + H+ (R03776, EC 1.3.1.38). Catalysed by mitochondrial enoyl-[acyl-carrier protein] reductase / trans-2-enoyl-CoA reductase: HETIRDRAFT_323520.
  trans-Dec-2-enoyl-CoA <=> Decanoyl-CoA. Decanoyl-CoA + NADP+ <=> trans-Dec-2-enoyl-CoA + NADPH + H+ (R04753, EC 1.3.1.38). Catalysed by mitochondrial enoyl-[acyl-carrier protein] reductase / trans-2-enoyl-CoA reductase: HETIRDRAFT_323520.
  2-trans-Dodecenoyl-CoA <=> Lauroyl-CoA. Lauroyl-CoA + NADP+ <=> 2-trans-Dodecenoyl-CoA + NADPH + H+ (R03856, EC 1.3.1.38). Catalysed by mitochondrial enoyl-[acyl-carrier protein] reductase / trans-2-enoyl-CoA reductase: HETIRDRAFT_323520.
  trans-Tetradec-2-enoyl-CoA <=> Tetradecanoyl-CoA. Tetradecanoyl-CoA + NADP+ <=> trans-Tetradec-2-enoyl-CoA + NADPH + H+ (R03989, EC 1.3.1.38). Catalysed by mitochondrial enoyl-[acyl-carrier protein] reductase / trans-2-enoyl-CoA reductase: HETIRDRAFT_323520.
  trans-Hexadec-2-enoyl-CoA <=> Palmitoyl-CoA. Palmitoyl-CoA + NADP+ <=> trans-Hexadec-2-enoyl-CoA + NADPH + H+ (R01278, EC 1.3.1.38). Catalysed by mitochondrial enoyl-[acyl-carrier protein] reductase / trans-2-enoyl-CoA reductase: HETIRDRAFT_323520.
  Cycloartenol <=> 24-Methylidenecycloartanol. Cycloartenol + S-Adenosyl-L-methionine <=> 24-Methylidenecycloartanol + S-Adenosyl-L-homocysteine (R07481, EC 2.1.1.41). Catalysed by sterol 24-C-methyltransferase: HETIRDRAFT_388200.
  Obtusifoliol <=> 4alpha-Methyl-5alpha-ergosta-8,14,24(28)-trien-3beta-ol. Obtusifoliol + 3 [Reduced NADPH---hemoprotein reductase] + 3 Oxygen <=> 4alpha-Methyl-5alpha-ergosta-8,14,24(28)-trien-3beta-ol + Formate + 3 [Oxidized NADPH---hemoprotein reductase] + 4 H2O (R05731, EC 1.14.14.154). Catalysed by sterol 14alpha-demethylase: cpm117.
  4alpha-Methyl-5alpha-ergosta-8,14,24(28)-trien-3beta-ol <=> 4alpha-Methylfecosterol. 4alpha-Methyl-5alpha-ergosta-8,14,24(28)-trien-3beta-ol + NADPH + H+ <=> 4alpha-Methylfecosterol + NADP+ (R07483, EC 1.3.1.70). Catalysed by Delta14-sterol reductase: HETIRDRAFT_318728.
  Delta7-Avenasterol <=> 5-Dehydroavenasterol. Delta7-Avenasterol + 2 Ferrocytochrome b5 + Oxygen + 2 H+ <=> 5-Dehydroavenasterol + 2 Ferricytochrome b5 + 2 H2O (R07486, EC 1.14.19.20). Catalysed by Delta7-sterol 5-desaturase: HETIRDRAFT_314892.
  3-Oxopropanoate <=> 3-Hydroxypropanoate. 3-Hydroxypropanoate + NADP+ <=> 3-Oxopropanoate + NADPH + H+ (R09289, EC 1.1.1.-). Catalysed by 3-hydroxy acid dehydrogenase / malonic semialdehyde reductase: HETIRDRAFT_414919.
  (3S)-Citramalyl-CoA <=> Acetyl-CoA + Pyruvate (R00237, EC 4.1.3.25). Catalysed by (S)-citramalyl-CoA lyase: HETIRDRAFT_439944.
  Lathosterol <=> 7-Dehydrocholesterol. Lathosterol + 2 Ferrocytochrome b5 + Oxygen + 2 H+ <=> 7-Dehydrocholesterol + 2 Ferricytochrome b5 + 2 H2O (R07215, EC 1.14.19.20). Catalysed by Delta7-sterol 5-desaturase: HETIRDRAFT_314892.
  OPC8-CoA <=> trans-2-Enoyl-OPC8-CoA. OPC8-CoA + FAD <=> trans-2-Enoyl-OPC8-CoA + FADH2 (R07888, EC 1.3.3.6). Catalysed by acyl-CoA oxidase: HETIRDRAFT_435195, HETIRDRAFT_53722.
  3-Oxo-OPC8-CoA <=> OPC6-CoA. OPC6-CoA + Acetyl-CoA <=> CoA + 3-Oxo-OPC8-CoA (R07891, EC 2.3.1.16). Catalysed by acetyl-CoA acyltransferase 1: HETIRDRAFT_431648, HETIRDRAFT_441328, HETIRDRAFT_468663.
  OPC6-CoA <=> trans-2-Enoyl-OPC6-CoA. OPC6-CoA + FAD <=> trans-2-Enoyl-OPC6-CoA + FADH2 (R07892, EC 1.3.3.6). Catalysed by acyl-CoA oxidase: HETIRDRAFT_435195, HETIRDRAFT_53722.
  3-Oxo-OPC6-CoA <=> OPC4-CoA. OPC4-CoA + Acetyl-CoA <=> CoA + 3-Oxo-OPC6-CoA (R07895, EC 2.3.1.16). Catalysed by acetyl-CoA acyltransferase 1: HETIRDRAFT_431648, HETIRDRAFT_441328, HETIRDRAFT_468663.
  OPC4-CoA <=> trans-2-Enoyl-OPC4-CoA. OPC4-CoA + FAD <=> trans-2-Enoyl-OPC4-CoA + FADH2 (R07896, EC 1.3.3.6). Catalysed by acyl-CoA oxidase: HETIRDRAFT_435195, HETIRDRAFT_53722.
  3-Oxo-OPC4-CoA <=> (+)-7-Isojasmonic acid CoA. (+)-7-Isojasmonic acid CoA + Acetyl-CoA <=> CoA + 3-Oxo-OPC4-CoA (R07899, EC 2.3.1.16). Catalysed by acetyl-CoA acyltransferase 1: HETIRDRAFT_431648, HETIRDRAFT_441328, HETIRDRAFT_468663.
  L-Phenylalanine <=> trans-Cinnamate. L-Phenylalanine <=> trans-Cinnamate + Ammonia (R00697, EC 4.3.1.24). Catalysed by phenylalanine ammonia-lyase: HETIRDRAFT_423519, HETIRDRAFT_481650, HETIRDRAFT_66536.
  4-Coumarate <=> p-Coumaroyl-CoA. ATP + 4-Coumarate + CoA <=> AMP + Diphosphate + p-Coumaroyl-CoA (R01616, EC 6.2.1.12). Catalysed by 4-coumarate--CoA ligase: HETIRDRAFT_166625, HETIRDRAFT_377848, acs1 (HETIRDRAFT_442781).
  Pyruvate <=> Oxaloacetate. ATP + Pyruvate + HCO3- <=> ADP + Orthophosphate + Oxaloacetate (R00344, EC 6.4.1.1). Catalysed by pyruvate carboxylase: HETIRDRAFT_435488.
  Citrate <=> Acetyl-CoA. ATP + Citrate + CoA <=> ADP + Orthophosphate + Acetyl-CoA + Oxaloacetate (R00352, EC 2.3.3.8). Catalysed by ATP citrate (pro-S)-lyase: HETIRDRAFT_422651.
  D-Erythrose 4-phosphate + Glycerone phosphate <=> Sedoheptulose 1,7-bisphosphate. Sedoheptulose 1,7-bisphosphate <=> Glycerone phosphate + D-Erythrose 4-phosphate (R01829, EC 4.1.2.13). Catalysed by fructose-bisphosphate aldolase, class I: HETIRDRAFT_317352; fructose-bisphosphate aldolase, class II: HETIRDRAFT_410210, HETIRDRAFT_453203.
  Dolichyl phosphate D-mannose + [Protein]-L-serine <=> (Man)1 (Ser/Thr)1. Dolichyl phosphate D-mannose + [Protein]-L-serine <=> Dolichyl phosphate + G13027 (R07620, EC 2.4.1.109). Catalysed by dolichyl-phosphate-mannose-protein mannosyltransferase: HETIRDRAFT_103204, HETIRDRAFT_154139, HETIRDRAFT_155914.
  5-Oxopentanoate <=> Glutarate. 5-Oxopentanoate + NAD+ + H2O <=> Glutarate + NADH + H+ (R02401, EC 1.2.1.20). Catalysed by succinate-semialdehyde dehydrogenase / glutarate-semialdehyde dehydrogenase: HETIRDRAFT_408257.
  L-Glutamate <=> L-Glutamyl-tRNA(Glu). tRNA(Glu) + L-Glutamate + ATP <=> L-Glutamyl-tRNA(Glu) + Diphosphate + AMP (R05578, EC 6.1.1.17). Catalysed by glutamyl-tRNA synthetase: HETIRDRAFT_308400, HETIRDRAFT_380383.
  3-Ketoglutaryl-[acp] methyl ester <=> 3-Hydroxyglutaryl-[acp] methyl ester. 3-Ketoglutaryl-[acp] methyl ester + NADPH + H+ <=> 3-Hydroxyglutaryl-[acp] methyl ester + NADP+ (R10116, EC 1.1.1.100). Catalysed by 3-oxoacyl-[acyl-carrier protein] reductase: HETIRDRAFT_173037, HETIRDRAFT_378893, HETIRDRAFT_389594.
  3-Ketopimeloyl-[acp] methyl ester <=> 3-Hydroxypimeloyl-[acp] methyl ester. 3-Ketopimeloyl-[acp] methyl ester + NADPH + H+ <=> 3-Hydroxypimeloyl-[acp] methyl ester + NADP+ (R10120, EC 1.1.1.100). Catalysed by 3-oxoacyl-[acyl-carrier protein] reductase: HETIRDRAFT_173037, HETIRDRAFT_378893, HETIRDRAFT_389594.
  1-Phosphatidyl-D-myo-inositol <=> (GlcNAc)1 (Ino-P)1. UDP-N-acetyl-D-glucosamine + 1-Phosphatidyl-D-myo-inositol <=> UDP + G00143 (R05916, EC 2.4.1.198). Catalysed by phosphatidylinositol N-acetylglucosaminyltransferase subunit A: HETIRDRAFT_416100; phosphatidylinositol N-acetylglucosaminyltransferase subunit H: HETIRDRAFT_122293; phosphatidylinositol N-acetylglucosaminyltransferase subunit C: HETIRDRAFT_406947; phosphatidylinositol N-acetylglucosaminyltransferase subunit P: HETIRDRAFT_247210; dolichol phosphate-mannose biosynthesis regulatory protein: HETIRDRAFT_122363.
  (GlcNAc)1 (Ino-P)1 <=> (GlcN)1 (Ino-P)1. G00143 + H2O <=> G00144 + Acetate (R05917, EC 3.5.1.89). Catalysed by N-acetylglucosaminylphosphatidylinositol deacetylase: HETIRDRAFT_126598.
  (GlcN)1 (Ino(acyl)-P)1 <=> (GlcN)1 (Ino(acyl)-P)1 (Man)1. Dolichyl phosphate D-mannose + G00145 <=> Dolichyl phosphate + G00146 (R05919, EC 2.4.1.-). Catalysed by GPI mannosyltransferase 1 subunit M: HETIRDRAFT_60358.
  5-Methoxy-2-methyl-3-(all-trans-polyprenyl)benzene-1,4-diol <=> 3-Demethylubiquinol. 5-Methoxy-2-methyl-3-(all-trans-polyprenyl)benzene-1,4-diol + Reduced acceptor + Oxygen <=> 3-Demethylubiquinol + Acceptor + H2O (R12067, EC 1.14.99.60). Catalysed by 3-demethoxyubiquinol 3-hydroxylase: HETIRDRAFT_432275.
  Xylitol <=> D-Xylulose. Xylitol + NAD+ <=> D-Xylulose + NADH + H+ (R01896, EC 1.1.1.14, 1.1.1.9). Catalysed by L-iditol 2-dehydrogenase: HETIRDRAFT_329599, HETIRDRAFT_411170; D-xylulose reductase: HETIRDRAFT_408174.
  D-Xylulose <=> D-Xylulose 5-phosphate. ATP + D-Xylulose <=> ADP + D-Xylulose 5-phosphate (R01639, EC 2.7.1.17). Catalysed by xylulokinase: HETIRDRAFT_428829, HETIRDRAFT_480960.
  (GlcNAc)4 (Man)3 (Asn)1 <=> (GlcNAc)5 (Man)3 (Asn)1. UDP-N-acetyl-D-glucosamine + G00015 <=> UDP + G00019 (R05986, EC 2.4.1.144). Catalysed by beta-1,4-mannosyl-glycoprotein beta-1,4-N-acetylglucosaminyltransferase: HETIRDRAFT_66564.
  5-Carboxy-2-pentenoyl-CoA <=> (3S)-3-Hydroxyadipyl-CoA. 5-Carboxy-2-pentenoyl-CoA + H2O <=> (3S)-3-Hydroxyadipyl-CoA (R06942, EC 4.2.1.17). Catalysed by enoyl-CoA hydratase: HETIRDRAFT_418283.
  (3S)-3-Hydroxyadipyl-CoA <=> 3-Oxoadipyl-CoA. (3S)-3-Hydroxyadipyl-CoA + NAD+ <=> 3-Oxoadipyl-CoA + NADH + H+ (R06941, EC 1.1.1.157). Catalysed by 3-hydroxybutyryl-CoA dehydrogenase: HETIRDRAFT_456302.
  Oxaloacetate + Propanoyl-CoA <=> 2-Methylcitrate. 2-Methylcitrate + CoA <=> Propanoyl-CoA + Oxaloacetate + H2O (R00931, EC 2.3.3.5). Catalysed by 2-methylcitrate synthase: HETIRDRAFT_414778.
  2-Methylcitrate <=> (Z)-But-2-ene-1,2,3-tricarboxylate. 2-Methylcitrate <=> (Z)-But-2-ene-1,2,3-tricarboxylate + H2O (R04424, EC 4.2.1.79). Catalysed by 2-methylcitrate dehydratase: HETIRDRAFT_452365.
  (2S,3R)-3-Hydroxybutane-1,2,3-tricarboxylate <=> Succinate. (2S,3R)-3-Hydroxybutane-1,2,3-tricarboxylate <=> Pyruvate + Succinate (R00409, EC 4.1.3.30). Catalysed by isocitrate/methylisocitrate lyase: ICL2, ICL3.
  D-Fructose 6-phosphate <=> D-Mannose 6-phosphate. D-Mannose 6-phosphate <=> D-Fructose 6-phosphate (R00772, EC 5.3.1.8). Catalysed by mannose-6-phosphate isomerase: HETIRDRAFT_473320.
  Oxaloacetate <=> L-Aspartate. L-Aspartate + 2-Oxoglutarate <=> Oxaloacetate + L-Glutamate (R00355, EC 2.6.1.1). Catalysed by aspartate aminotransferase, cytoplasmic: HETIRDRAFT_414741; aspartate aminotransferase, mitochondrial: HETIRDRAFT_437828.
  Pyruvate <=> L-Alanine. L-Alanine + 2-Oxoglutarate <=> Pyruvate + L-Glutamate (R00258, EC 2.6.1.2). Catalysed by alanine transaminase: HETIRDRAFT_388676.
  Acetate <=> Acetyl-CoA. ATP + Acetate + CoA <=> AMP + Diphosphate + Acetyl-CoA (R00235, EC 6.2.1.1). Catalysed by acetyl-CoA synthetase: ACS (HETIRDRAFT_52436).
  2-Amino-3-carboxymuconate semialdehyde <=> 2-Aminomuconate semialdehyde. 2-Amino-3-carboxymuconate semialdehyde <=> 2-Aminomuconate semialdehyde + CO2 (R04323, EC 4.1.1.45). Catalysed by aminocarboxymuconate-semialdehyde decarboxylase: HETIRDRAFT_432845.
  2-Oxo-3-hydroxy-4-phosphobutanoate <=> O-Phospho-4-hydroxy-L-threonine. O-Phospho-4-hydroxy-L-threonine + 2-Oxoglutarate <=> 2-Oxo-3-hydroxy-4-phosphobutanoate + L-Glutamate (R05085, EC 2.6.1.52). Catalysed by phosphoserine aminotransferase: HETIRDRAFT_44105.
  Pyridoxine phosphate <=> Pyridoxal phosphate. Pyridoxine phosphate + Oxygen <=> Hydrogen peroxide + Pyridoxal phosphate (R00278, EC 1.4.3.5). Catalysed by pyridoxamine 5'-phosphate oxidase: HETIRDRAFT_308008.
  D-Galactonate <=> 2-Dehydro-3-deoxy-D-galactonate. D-Galactonate <=> 2-Dehydro-3-deoxy-D-galactonate + H2O (R03033, EC 4.2.1.6). Catalysed by galactonate dehydratase: HETIRDRAFT_454000.
  L-Tryptophan <=> Tryptamine. L-Tryptophan <=> Tryptamine + CO2 (R00685, EC 4.1.1.105, 4.1.1.28). Catalysed by aromatic-L-amino-acid/L-tryptophan decarboxylase: HETIRDRAFT_322297.
  17alpha-Hydroxyprogesterone <=> 5alpha-Pregnan-17alpha-ol-3,20-dione. 5alpha-Pregnan-17alpha-ol-3,20-dione + NADP+ <=> 17alpha-Hydroxyprogesterone + NADPH + H+ (R13215, EC 1.3.1.22). Catalysed by 3-oxo-5-alpha-steroid 4-dehydrogenase 1: HETIRDRAFT_461496.
  2-trans,6-trans-Farnesal <=> Farnesoic acid. 2-trans,6-trans-Farnesal + NAD+ + H2O <=> Farnesoic acid + NADH + H+ (R08146, EC 1.2.1.3). Catalysed by aldehyde dehydrogenase (NAD+): HETIRDRAFT_124446, HETIRDRAFT_330758, HETIRDRAFT_439152, HETIRDRAFT_454399, HETIRDRAFT_67206.
  5,6-Dihydrouracil <=> 3-Ureidopropionate. 5,6-Dihydrouracil + H2O <=> 3-Ureidopropionate (R02269, EC 3.5.2.2). Catalysed by dihydropyrimidinase: HETIRDRAFT_322274.
  (R)-5,6-Dihydrothymine <=> (R)-3-Ureidoisobutyrate. (R)-5,6-Dihydrothymine + H2O <=> (R)-3-Ureidoisobutyrate (R03055, EC 3.5.2.2). Catalysed by dihydropyrimidinase: HETIRDRAFT_322274.
  L-Threonine <=> 2-Oxobutanoate. L-Threonine <=> 2-Oxobutanoate + Ammonia (R00996, EC 4.3.1.19). Catalysed by threonine dehydratase: HETIRDRAFT_459408; L-serine/L-threonine ammonia-lyase: HETIRDRAFT_438326.
  (Gal)1 (GlcNAc)2 (S)1 <=> (Gal)1 (GlcNAc)1 (S)1. G13074 + H2O <=> G01391 + N-Acetyl-D-glucosamine (R07809, EC 3.2.1.52). Catalysed by hexosaminidase: HETIRDRAFT_151266, HETIRDRAFT_306181, HETIRDRAFT_33073, HETIRDRAFT_61259.
  (Gal)1 (GlcNAc)2 (S)2 <=> (Gal)1 (GlcNAc)1 (S)1. G13073 + H2O <=> G01391 + N-Acetyl-D-glucosamine 6-sulfate (R07810, EC 3.2.1.52). Catalysed by hexosaminidase: HETIRDRAFT_151266, HETIRDRAFT_306181, HETIRDRAFT_33073, HETIRDRAFT_61259.
  L-Cystathionine <=> L-Cysteine. L-Cystathionine + H2O <=> L-Cysteine + Ammonia + 2-Oxobutanoate (R01001, EC 4.4.1.1). Catalysed by cystathionine gamma-lyase: HETIRDRAFT_481675.
  L-Tyrosine <=> Tyramine. L-Tyrosine <=> Tyramine + CO2 (R00736, EC 4.1.1.28). Catalysed by aromatic-L-amino-acid/L-tryptophan decarboxylase: HETIRDRAFT_322297.
  Ammonia <=> L-Glutamine. ATP + L-Glutamate + Ammonia <=> ADP + Orthophosphate + L-Glutamine (R00253, EC 6.3.1.2). Catalysed by glutamine synthetase: HETIRDRAFT_380170, HETIRDRAFT_381300.
  (2R)-3-Sulfolactate <=> 3-Sulfopyruvate. (2R)-3-Sulfolactate + NAD+ <=> 3-Sulfopyruvate + NADH + H+ (R07136, EC 1.1.1.37). Catalysed by malate dehydrogenase: MDH1, MDH2.
  Homogentisate <=> 4-Maleylacetoacetate. Homogentisate + Oxygen <=> 4-Maleylacetoacetate (R02519, EC 1.13.11.5). Catalysed by homogentisate 1,2-dioxygenase: hmga1 (HETIRDRAFT_157104).
  8-Amino-7-(carboxyamino)nonanoate <=> Dethiobiotin. 8-Amino-7-(carboxyamino)nonanoate + ATP <=> Dethiobiotin + ADP + Orthophosphate (R12934, EC 6.3.3.3). Catalysed by bifunctional dethiobiotin synthetase / spermidine---8-amino-7-oxononanoate transaminase: HETIRDRAFT_316475.
  N-Acetyl-alpha-D-galactosamine 1-phosphate <=> UDP-N-acetyl-D-galactosamine. UTP + N-Acetyl-alpha-D-galactosamine 1-phosphate <=> Diphosphate + UDP-N-acetyl-D-galactosamine (R10183, EC 2.7.7.83). Catalysed by UDP-N-acetylglucosamine/UDP-N-acetylgalactosamine diphosphorylase: HETIRDRAFT_308185.
  Testosterone <=> Dihydrotestosterone. Dihydrotestosterone + NADP+ <=> Testosterone + NADPH + H+ (R02497, EC 1.3.1.22). Catalysed by 3-oxo-5-alpha-steroid 4-dehydrogenase 1: HETIRDRAFT_461496.
  1D-myo-Inositol 3-phosphate <=> myo-Inositol. 1D-myo-Inositol 3-phosphate + H2O <=> myo-Inositol + Orthophosphate (R01187, EC 3.1.3.25). Catalysed by myo-inositol-1(or 4)-monophosphatase: HETIRDRAFT_63751.
  Glycerone <=> Glycerone phosphate. ATP + Glycerone <=> ADP + Glycerone phosphate (R01011, EC 2.7.1.29). Catalysed by triose/dihydroxyacetone kinase / FAD-AMP lyase (cyclizing): HETIRDRAFT_122126, HETIRDRAFT_64180.
  N4-Acetylaminobutanal <=> 4-Acetamidobutanoate. N4-Acetylaminobutanal + NAD+ + H2O <=> 4-Acetamidobutanoate + NADH + H+ (R05050, EC 1.2.1.3). Catalysed by aldehyde dehydrogenase (NAD+): HETIRDRAFT_124446, HETIRDRAFT_330758, HETIRDRAFT_439152, HETIRDRAFT_454399, HETIRDRAFT_67206; aldehyde dehydrogenase family 7 member A1: HETIRDRAFT_436232.
  5-Hydroxy-L-tryptophan <=> Serotonin. 5-Hydroxy-L-tryptophan <=> Serotonin + CO2 (R02701, EC 4.1.1.28). Catalysed by aromatic-L-amino-acid/L-tryptophan decarboxylase: HETIRDRAFT_322297.
  (S)-Malate <=> Pyruvate + CO2. (S)-Malate + NADP+ <=> Pyruvate + CO2 + NADPH + H+ (R00216, EC 1.1.1.40). Catalysed by malate dehydrogenase (oxaloacetate-decarboxylating)(NADP+): HETIRDRAFT_420722, HETIRDRAFT_51829.
  D-erythro-3-Methylmalate <=> 2-Oxobutanoate. 2-Oxobutanoate + CO2 + NADH + H+ <=> D-erythro-3-Methylmalate + NAD+ (R00994, EC 1.1.1.85). Catalysed by 3-isopropylmalate dehydrogenase: HETIRDRAFT_449708.
